Indole alkaloid biosynthesis in Caenorhabditis elegans
Subsystem of Path2Models BMID000000141468, a genome-scale metabolic model of Caenorhabditis elegans. It holds 1 reaction and 3 genes.
The model assigns no subsystems; reactions are grouped by the KEGG pathway of their KEGG reaction, so a group may be only a fragment of its pathway. Arrows are two-way because the pipeline did not curate directions.

reaction | equation | compartment | EC | gene rule | PMID
MNXR3344_i: L-Tryptophan decarboxy-lyase | H(+) + L-tryptophan zwitterion <-> CO(2) + tryptaminium | intracellular | 4.1.1.28 | CELE_C05D2_3 or CELE_K01C8_3 or CELE_ZK829_2 | -

Genes: CELE_C05D2_3, CELE_K01C8_3, CELE_ZK829_2